One subsystem of AGORA2 Klebsiella pneumoniae 646 1568, a genome-scale metabolic model of Klebsiella pneumoniae 646 1568, version 2.01: 8 reactions and 18 genes.
Reactions are grouped by the subsystem they have in other AGORA2 strains.

- Acetyl-CoA + L-glutamate => N-acetyl-L-glutamate(2-) + CoA + H+ in the cytoplasm. N-acetylglutamate synthase (EC 2.3.1.1), encoded by 1304924.3.3656_1.peg.
- N(2)-acetyl-L-ornithine + H2O <=> Acetate + Ornithine in the cytoplasm. Acetylornithine deacetylase, reversible (EC 3.5.1.14, 3.5.1.16), encoded by 1304924.3.2078_10.peg or 1304924.3.3364_14.peg or 1304924.3.414_10.peg or 1304924.3.805_14.peg or 1304924.3.886.peg.
- L-arginine + Glycine <=> guanidinoacetic acid + Ornithine in the cytoplasm. Glycine Amidinotransferase, Cytosolic (EC 2.1.4.1), encoded by J054_RS25025 or J054_RS16215 or WP_002887897.1 or WP_002913732.1 or J054_RS14155.
- Carbamoyl phosphate + Ornithine <=> L-citrulline + H+ + phosphate in the cytoplasm. ornithine carbamoyltransferase (EC 2.1.3.3), encoded by 1304924.3.62_21.peg.
- H+ + Ornithine => CO2 + Putrescine in the cytoplasm. Ornithine Decarboxylase (EC 4.1.1.17), encoded by WP_004151766.1 or J054_RS06920 or WP_002915990.1 or J054_RS07690.
- S-Adenosylmethioninamine + Putrescine => 5-Methylthioadenosine + H+ + Spermidine in the cytoplasm. Spermidine Synthase (EC 2.5.1.16), encoded by J054_RS14780.
- 2-acetamido-5-oxopentanoate + NADP+ + phosphate <=> N-acetyl-L-gamma-glutamyl phosphate(3-) + H+ + NADPH in the cytoplasm. N-acetyl-g-glutamyl-phosphate reductase (EC 1.2.1.38), encoded by 1304924.3.204_5.peg.
- L-Glutamate 5-semialdehyde => 1-Pyrroline-5-carboxylate + H2O + H+ in the cytoplasm. L-Glutamate 5-Semialdehyde Dehydratase (Spontaneous), no gene assigned.

Genes: 1304924.3.3656_1.peg, 1304924.3.2078_10.peg, 1304924.3.3364_14.peg, 1304924.3.414_10.peg, 1304924.3.805_14.peg, 1304924.3.886.peg, 1304924.3.204_5.peg, J054_RS25025, J054_RS16215, WP_002887897.1, WP_002913732.1, J054_RS14155, 1304924.3.62_21.peg, WP_004151766.1, J054_RS06920, WP_002915990.1, J054_RS07690, J054_RS14780

Subsystem: Urea cycle